Fatty acid synthesis in Capnocytophaga ochracea DSM 7271
Subsystem of AGORA 1.03 Capnocytophaga ochracea DSM 7271, a genome-scale metabolic model of Capnocytophaga ochracea DSM 7271. It holds 109 reactions and 15 genes.

1. enoyl-[acyl-carrier-protein] reductase (NADH) (n-C10:0), EC 2.3.1.-
   proton + Nicotinamide adenine dinucleotide - reduced + trans-Dec-2-enoyl-[acyl-carrier protein] -> Decanoyl-ACP (n-C10:0ACP) + Nicotinamide adenine dinucleotide  (cytosol)
   Genes: g.1959.peg.500

2. 3-oxoacyl-[acyl-carrier-protein] synthase (n-C12:0), EC 2.3.1.86
   Decanoyl-ACP (n-C10:0ACP) + proton + Malonyl-[acyl-carrier protein] -> 3-Oxododecanoyl-[acyl-carrier protein] + acyl carrier protein + carbon dioxide  (cytosol)
   Genes: ((g.1959.peg.1661 or g.1959.peg.1604) and (g.1959.peg.458 or g.1959.peg.1615 or g.1959.peg.702 or g.1959.peg.1039)) or g.1959.peg.1861

3. 3-oxoacyl-[acyl-carrier-protein] reductase (n-C12:0), EC 1.1.1.100, 2.3.1.-, 2.3.1.85
   3-Oxododecanoyl-[acyl-carrier protein] + proton + Nicotinamide adenine dinucleotide phosphate - reduced <-> (R)-3-Hydroxydodecanoyl-[acyl-carrier protein] + Nicotinamide adenine dinucleotide phosphate  (cytosol)
   Genes: g.1959.peg.733 or g.1959.peg.936 or g.1959.peg.1875 or g.1959.peg.778

4. acyl-[acyl-carrier-protein] synthetase  (n-C18:0), EC 6.2.1.20
   acyl carrier protein + ATP + octadecanoate (n-C18:0) -> AMP + Octadecanoyl-ACP (n-C18:0ACP) + Diphosphate  (cytosol)

5. acyl-[acyl-carrier-protein] synthetase  (n-C12:0), EC 6.2.1.
   acyl carrier protein + ATP + laurate -> AMP + Dodecanoyl-ACP (n-C12:0ACP) + Diphosphate  (cytosol)

6. 3-oxoacyl-[acyl-carrier-protein] synthase (n-C14:0), EC 2.3.1.86
   Dodecanoyl-ACP (n-C12:0ACP) + proton + Malonyl-[acyl-carrier protein] -> 3-Oxotetradecanoyl-[acyl-carrier protein] + acyl carrier protein + carbon dioxide  (cytosol)
   Genes: ((g.1959.peg.702 or g.1959.peg.1039 or g.1959.peg.458 or g.1959.peg.1615) and (g.1959.peg.1604 or g.1959.peg.1661)) or g.1959.peg.1861

7. 3-oxoacyl-[acyl-carrier-protein] reductase (n-C14:0), EC 1.1.1.100, 2.3.1.-, 2.3.1.85
   3-Oxotetradecanoyl-[acyl-carrier protein] + proton + Nicotinamide adenine dinucleotide phosphate - reduced <-> (R)-3-Hydroxytetradecanoyl-[acyl-carrier protein] + Nicotinamide adenine dinucleotide phosphate  (cytosol)
   Genes: g.1959.peg.733 or g.1959.peg.936 or g.1959.peg.1875 or g.1959.peg.778

8. Fatty-acyl-ACP synthase (n-C14:0ACP), reversed
   acyl carrier protein + carbon dioxide + Water + Myristoyl-ACP (n-C14:0ACP) + 2 Nicotinamide adenine dinucleotide phosphate -> Dodecanoyl-ACP (n-C12:0ACP) + 3 proton + Malonyl-[acyl-carrier protein] + 2 Nicotinamide adenine dinucleotide phosphate - reduced  (cytosol)
   Genes: unknown gene

9. 3-oxoacyl-[acyl-carrier-protein] synthase (n-C10:0), EC 2.3.1.86
   proton + Malonyl-[acyl-carrier protein] + Octanoyl-ACP (n-C8:0ACP) -> 3-Oxodecanoyl-[acyl-carrier protein] + acyl carrier protein + carbon dioxide  (cytosol)
   Genes: ((g.1959.peg.1039 or g.1959.peg.702 or g.1959.peg.458 or g.1959.peg.1615) and (g.1959.peg.1661 or g.1959.peg.1604)) or g.1959.peg.1861

10. 3-oxoacyl-[acyl-carrier-protein] reductase (n-C10:0), EC 1.1.1.100, 2.3.1.-, 2.3.1.85
   3-Oxodecanoyl-[acyl-carrier protein] + proton + Nicotinamide adenine dinucleotide phosphate - reduced <-> (R)-3-Hydroxydecanoyl-[acyl-carrier protein] + Nicotinamide adenine dinucleotide phosphate  (cytosol)
   Genes: g.1959.peg.778 or g.1959.peg.1875 or g.1959.peg.936 or g.1959.peg.733

11. 10-methyl-undecanoyl-ACPmalonyl-[acyl-carrier-protein] C-acyltransferase (decarboxylating)
   10-methyl-undecanoyl-ACP + proton + Malonyl-[acyl-carrier protein] -> 12-methyl-3-oxo-tridecanoyl-ACP + acyl carrier protein + carbon dioxide  (cytosol)
   Genes: (g.1959.peg.702 or g.1959.peg.1039 or g.1959.peg.458 or g.1959.peg.1615) and (g.1959.peg.1604 or g.1959.peg.1661)

12. 12-methyl-3-oxo-tridecanoyl-ACPNADP+ oxidoreductase
   12-methyl-3-oxo-tridecanoyl-ACP + proton + Nicotinamide adenine dinucleotide phosphate - reduced <-> 12-methyl-3-hydroxy-tridecanoyl-ACP + Nicotinamide adenine dinucleotide phosphate  (cytosol)
   Genes: g.1959.peg.936 or g.1959.peg.733 or g.1959.peg.778 or g.1959.peg.1875

13. 10-methyl-dodecanoyl-ACPmalonyl-[acyl-carrier-protein] C-acyltransferase (decarboxylating)
   10-methyl-dodecanoyl-ACP + proton + Malonyl-[acyl-carrier protein] -> 12-methyl-3-oxo-tetra-decanoyl-ACP + acyl carrier protein + carbon dioxide  (cytosol)
   Genes: (g.1959.peg.1615 or g.1959.peg.458 or g.1959.peg.1039 or g.1959.peg.702) and (g.1959.peg.1661 or g.1959.peg.1604)

14. 12-methyl-3-oxo-tetra-decanoyl-ACPNADP+ oxidoreductase
   12-methyl-3-oxo-tetra-decanoyl-ACP + proton + Nicotinamide adenine dinucleotide phosphate - reduced <-> 12-methyl-3-hydroxy-tetra-decanoyl-ACP + Nicotinamide adenine dinucleotide phosphate  (cytosol)
   Genes: g.1959.peg.778 or g.1959.peg.1875 or g.1959.peg.936 or g.1959.peg.733

15. 12-methyl-3-hydroxy-tetra-decanoyl-ACP hydro-lyase
   12-methyl-3-hydroxy-tetra-decanoyl-ACP -> 12-methyl-trans-tetra-dec-2-enoyl-ACP + Water  (cytosol)
   Genes: unknown gene

16. 12-methyl-trans-tetra-dec-2-enoyl-ACPNAD+ oxidoreductase (A-specific)
   12-methyl-trans-tetra-dec-2-enoyl-ACP + proton + Nicotinamide adenine dinucleotide - reduced -> 12-methyl-tetra-decanoyl-ACP + Nicotinamide adenine dinucleotide  (cytosol)
   Genes: g.1959.peg.500

17. 12-methyl-tetra-decanoyl-ACPmalonyl-[acyl-carrier-protein] C-acyltransferase (decarboxylating)
   12-methyl-tetra-decanoyl-ACP + proton + Malonyl-[acyl-carrier protein] -> 14-methyl-3-oxo-hexa-decanoyl-ACP + acyl carrier protein + carbon dioxide  (cytosol)
   Genes: (g.1959.peg.1615 or g.1959.peg.458 or g.1959.peg.702 or g.1959.peg.1039) and (g.1959.peg.1661 or g.1959.peg.1604)

18. 14-methyl-3-oxo-hexa-decanoyl-ACPNADP+ oxidoreductase
   14-methyl-3-oxo-hexa-decanoyl-ACP + proton + Nicotinamide adenine dinucleotide phosphate - reduced <-> 14-methyl-3-hydroxy-hexa-decanoyl-ACP + Nicotinamide adenine dinucleotide phosphate  (cytosol)
   Genes: g.1959.peg.936 or g.1959.peg.733 or g.1959.peg.778 or g.1959.peg.1875

19. 14-methyl-3-hydroxy-hexa-decanoyl-ACP hydro-lyase
   14-methyl-3-hydroxy-hexa-decanoyl-ACP -> 14-methyl-trans-hexa-dec-2-enoyl-ACP + Water  (cytosol)
   Genes: unknown gene

20. 14-methyl-trans-hexa-dec-2-enoyl-ACPNAD+ oxidoreductase (A-specific)
   14-methyl-trans-hexa-dec-2-enoyl-ACP + proton + Nicotinamide adenine dinucleotide - reduced -> 14-methyl-hexa-decanoyl-ACP + Nicotinamide adenine dinucleotide  (cytosol)
   Genes: g.1959.peg.500

21. 11-methyl-dodecanoyl-ACPmalonyl-[acyl-carrier-protein] C-acyltransferase (decarboxylating)
   11-methyl-dodecanoyl-ACP + proton + Malonyl-[acyl-carrier protein] -> 13-methyl-3-oxo-tetra-decanoyl-ACP + acyl carrier protein + carbon dioxide  (cytosol)
   Genes: (g.1959.peg.1604 or g.1959.peg.1661) and (g.1959.peg.702 or g.1959.peg.1039 or g.1959.peg.458 or g.1959.peg.1615)

22. 13-methyl-3-oxo-tetra-decanoyl-ACPNADP+ oxidoreductase
   13-methyl-3-oxo-tetra-decanoyl-ACP + proton + Nicotinamide adenine dinucleotide phosphate - reduced <-> 13-methyl-3-hydroxy-tetra-decanoyl-ACP + Nicotinamide adenine dinucleotide phosphate  (cytosol)
   Genes: g.1959.peg.936 or g.1959.peg.733 or g.1959.peg.778 or g.1959.peg.1875

23. 13-methyl-3-hydroxy-tetra-decanoyl-ACP hydro-lyase
   13-methyl-3-hydroxy-tetra-decanoyl-ACP -> 13-methyl-trans-tetra-dec-2-enoyl-ACP + Water  (cytosol)
   Genes: unknown gene

24. 13-methyl-trans-tetra-dec-2-enoyl-ACPNAD+ oxidoreductase (A-specific)
   13-methyl-trans-tetra-dec-2-enoyl-ACP + proton + Nicotinamide adenine dinucleotide - reduced -> 13-methyl-tetra-decanoyl-ACP + Nicotinamide adenine dinucleotide  (cytosol)
   Genes: g.1959.peg.500

25. 13-methyl-tetra-decanoyl-ACPmalonyl-[acyl-carrier-protein] C-acyltransferase (decarboxylating)
   13-methyl-tetra-decanoyl-ACP + proton + Malonyl-[acyl-carrier protein] -> 15-methyl-3-oxo-hexa-decanoyl-ACP + acyl carrier protein + carbon dioxide  (cytosol)
   Genes: (g.1959.peg.1604 or g.1959.peg.1661) and (g.1959.peg.702 or g.1959.peg.1039 or g.1959.peg.458 or g.1959.peg.1615)

26. 15-methyl-3-oxo-hexa-decanoyl-ACPNADP+ oxidoreductase
   15-methyl-3-oxo-hexa-decanoyl-ACP + proton + Nicotinamide adenine dinucleotide phosphate - reduced <-> 15-methyl-3-hydroxy-hexa-decanoyl-ACP + Nicotinamide adenine dinucleotide phosphate  (cytosol)
   Genes: g.1959.peg.733 or g.1959.peg.936 or g.1959.peg.1875 or g.1959.peg.778

27. 15-methyl-3-hydroxy-hexa-decanoyl-ACP hydro-lyase
   15-methyl-3-hydroxy-hexa-decanoyl-ACP -> 15-methyl-trans-hexa-dec-2-enoyl-ACP + Water  (cytosol)
   Genes: unknown gene

28. 15-methyl-trans-hexa-dec-2-enoyl-ACPNAD+ oxidoreductase (A-specific)
   15-methyl-trans-hexa-dec-2-enoyl-ACP + proton + Nicotinamide adenine dinucleotide - reduced -> 15-methyl-hexa-decanoyl-ACP + Nicotinamide adenine dinucleotide  (cytosol)
   Genes: g.1959.peg.500

29. 12-methyl-tridecanoyl-ACPmalonyl-[acyl-carrier-protein] C-acyltransferase (decarboxylating)
   12-methyl-tridecanoyl-ACP + proton + Malonyl-[acyl-carrier protein] -> 14-methyl-3-oxo-pentadecanoyl-ACP + acyl carrier protein + carbon dioxide  (cytosol)
   Genes: (g.1959.peg.1039 or g.1959.peg.702 or g.1959.peg.1615 or g.1959.peg.458) and (g.1959.peg.1661 or g.1959.peg.1604)

30. 14-methyl-3-oxo-pentadecanoyl-ACPNADP+ oxidoreductase
   14-methyl-3-oxo-pentadecanoyl-ACP + proton + Nicotinamide adenine dinucleotide phosphate - reduced <-> 14-methyl-3-hydroxy-pentadecanoyl-ACP + Nicotinamide adenine dinucleotide phosphate  (cytosol)
   Genes: g.1959.peg.778 or g.1959.peg.1875 or g.1959.peg.936 or g.1959.peg.733

31. 3-oxoacyl-[acyl-carrier-protein] synthase (n-C16:0), EC 2.3.1.86
   proton + Malonyl-[acyl-carrier protein] + Myristoyl-ACP (n-C14:0ACP) -> 3-Oxohexadecanoyl-[acyl-carrier protein] + acyl carrier protein + carbon dioxide  (cytosol)
   Genes: ((g.1959.peg.702 or g.1959.peg.1039 or g.1959.peg.458 or g.1959.peg.1615) and (g.1959.peg.1661 or g.1959.peg.1604)) or g.1959.peg.1861

32. 3-oxoacyl-[acyl-carrier-protein] reductase (n-C16:0), EC 1.1.1.100, 2.3.1.-, 2.3.1.85
   3-Oxohexadecanoyl-[acyl-carrier protein] + proton + Nicotinamide adenine dinucleotide phosphate - reduced <-> R-3-hydroxypalmitoyl-[acyl-carrier protein] + Nicotinamide adenine dinucleotide phosphate  (cytosol)
   Genes: g.1959.peg.778 or g.1959.peg.1875 or g.1959.peg.936 or g.1959.peg.733

33. 3-oxoacyl-[acyl-carrier-protein] synthase (n-C18:0), EC 2.3.1.41
   proton + Malonyl-[acyl-carrier protein] + Palmitoyl-ACP (n-C16:0ACP) -> 3-Oxooctadecanoyl-[acyl-carrier protein] + acyl carrier protein + carbon dioxide  (cytosol)
   Genes: (g.1959.peg.1039 or g.1959.peg.702 or g.1959.peg.458 or g.1959.peg.1615) and (g.1959.peg.1604 or g.1959.peg.1661)

34. 3-oxoacyl-[acyl-carrier-protein] reductase (n-C18:0), EC 1.1.1.100
   3-Oxooctadecanoyl-[acyl-carrier protein] + proton + Nicotinamide adenine dinucleotide phosphate - reduced <-> (R)-3-Hydroxyoctadecanoyl-[acyl-carrier protein] + Nicotinamide adenine dinucleotide phosphate  (cytosol)
   Genes: g.1959.peg.1875 or g.1959.peg.778 or g.1959.peg.733 or g.1959.peg.936

35. 2-methylpropionyl-ACPmalonyl-[acyl-carrier-protein] C-acyltransferase (decarboxylating)
   2-methylpropionyl-ACP,isobutyryl-ACP + proton + Malonyl-[acyl-carrier protein] -> 4-methyl-3-oxo-pentanoyl-ACP + acyl carrier protein + carbon dioxide  (cytosol)
   Genes: (g.1959.peg.1615 or g.1959.peg.458 or g.1959.peg.702 or g.1959.peg.1039) and (g.1959.peg.1604 or g.1959.peg.1661)

36. 4-methyl-3-oxo-pentanoyl-ACPNADP+ oxidoreductase
   4-methyl-3-oxo-pentanoyl-ACP + proton + Nicotinamide adenine dinucleotide phosphate - reduced <-> 4-methyl-3-hydroxy-pentanoyl-ACP + Nicotinamide adenine dinucleotide phosphate  (cytosol)
   Genes: g.1959.peg.733 or g.1959.peg.936 or g.1959.peg.1875 or g.1959.peg.778

37. 3-methylbutanoyl-ACPmalonyl-[acyl-carrier-protein] C-acyltransferase (decarboxylating)
   3-methylbutanoyl-ACP,isovaleryl-ACP + proton + Malonyl-[acyl-carrier protein] -> 5-methyl-3-oxo-hexanoyl-ACP + acyl carrier protein + carbon dioxide  (cytosol)
   Genes: (g.1959.peg.702 or g.1959.peg.1039 or g.1959.peg.1615 or g.1959.peg.458) and (g.1959.peg.1604 or g.1959.peg.1661)

38. 5-methyl-3-oxo-hexanoyl-ACPNADP+ oxidoreductase
   5-methyl-3-oxo-hexanoyl-ACP + proton + Nicotinamide adenine dinucleotide phosphate - reduced <-> 5-methyl-3-hydroxy-hexanoyl-ACP + Nicotinamide adenine dinucleotide phosphate  (cytosol)
   Genes: g.1959.peg.733 or g.1959.peg.936 or g.1959.peg.1875 or g.1959.peg.778

39. 5-methyl-3-hydroxy-hexanoyl-ACP hydro-lyase
   5-methyl-3-hydroxy-hexanoyl-ACP -> 5-methyl-trans-hex-2-enoyl-ACP + Water  (cytosol)
   Genes: unknown gene

40. 5-methyl-trans-hex-2-enoyl-ACPNAD+ oxidoreductase (A-specific)
   5-methyl-trans-hex-2-enoyl-ACP + proton + Nicotinamide adenine dinucleotide - reduced -> 5-methyl-hexanoyl-ACP + Nicotinamide adenine dinucleotide  (cytosol)
   Genes: g.1959.peg.500

41. 5-methyl-hexanoyl-ACPmalonyl-[acyl-carrier-protein] C-acyltransferase (decarboxylating)
   5-methyl-hexanoyl-ACP + proton + Malonyl-[acyl-carrier protein] -> 7-methyl-3-oxo-octanoyl-ACP + acyl carrier protein + carbon dioxide  (cytosol)
   Genes: (g.1959.peg.458 or g.1959.peg.1615 or g.1959.peg.702 or g.1959.peg.1039) and (g.1959.peg.1604 or g.1959.peg.1661)

42. 7-methyl-3-oxo-octanoyl-ACPNADP+ oxidoreductase
   7-methyl-3-oxo-octanoyl-ACP + proton + Nicotinamide adenine dinucleotide phosphate - reduced <-> 7-methyl-3-hydroxy-octanoyl-ACP + Nicotinamide adenine dinucleotide phosphate  (cytosol)
   Genes: g.1959.peg.778 or g.1959.peg.1875 or g.1959.peg.936 or g.1959.peg.733

43. 7-methyl-3-hydroxy-octanoyl-ACP hydro-lyase
   7-methyl-3-hydroxy-octanoyl-ACP -> 7-methyl-trans-oct-2-enoyl-ACP + Water  (cytosol)
   Genes: unknown gene

44. 7-methyl-trans-oct-2-enoyl-ACPNAD+ oxidoreductase (A-specific)
   7-methyl-trans-oct-2-enoyl-ACP + proton + Nicotinamide adenine dinucleotide - reduced -> 7-methyl-octanoyl-ACP + Nicotinamide adenine dinucleotide  (cytosol)
   Genes: g.1959.peg.500

45. 7-methyl-octanoyl-ACPmalonyl-[acyl-carrier-protein] C-acyltransferase (decarboxylating)
   7-methyl-octanoyl-ACP + proton + Malonyl-[acyl-carrier protein] -> 9-methyl-3-oxo-decanoyl-ACP + acyl carrier protein + carbon dioxide  (cytosol)
   Genes: (g.1959.peg.1039 or g.1959.peg.702 or g.1959.peg.458 or g.1959.peg.1615) and (g.1959.peg.1604 or g.1959.peg.1661)

46. 9-methyl-3-oxo-decanoyl-ACPNADP+ oxidoreductase
   9-methyl-3-oxo-decanoyl-ACP + proton + Nicotinamide adenine dinucleotide phosphate - reduced <-> 9-methyl-3-hydroxy-decanoyl-ACP + Nicotinamide adenine dinucleotide phosphate  (cytosol)
   Genes: g.1959.peg.733 or g.1959.peg.936 or g.1959.peg.1875 or g.1959.peg.778

47. 9-methyl-3-hydroxy-decanoyl-ACP hydro-lyase
   9-methyl-3-hydroxy-decanoyl-ACP -> 9-methyl-trans-dec-2-enoyl-ACP + Water  (cytosol)
   Genes: unknown gene

48. 9-methyl-trans-dec-2-enoyl-ACPNAD+ oxidoreductase (A-specific)
   9-methyl-trans-dec-2-enoyl-ACP + proton + Nicotinamide adenine dinucleotide - reduced -> 9-methyl-decanoyl-ACP + Nicotinamide adenine dinucleotide  (cytosol)
   Genes: g.1959.peg.500

49. 9-methyl-decanoyl-ACPmalonyl-[acyl-carrier-protein] C-acyltransferase (decarboxylating)
   9-methyl-decanoyl-ACP + proton + Malonyl-[acyl-carrier protein] -> 11-methyl-3-oxo-dodecanoyl-ACP + acyl carrier protein + carbon dioxide  (cytosol)
   Genes: (g.1959.peg.1661 or g.1959.peg.1604) and (g.1959.peg.1615 or g.1959.peg.458 or g.1959.peg.702 or g.1959.peg.1039)

50. 11-methyl-3-oxo-dodecanoyl-ACPNADP+ oxidoreductase
   11-methyl-3-oxo-dodecanoyl-ACP + proton + Nicotinamide adenine dinucleotide phosphate - reduced <-> 11-methyl-3-hydroxy-dodecanoyl-ACP + Nicotinamide adenine dinucleotide phosphate  (cytosol)
   Genes: g.1959.peg.936 or g.1959.peg.733 or g.1959.peg.778 or g.1959.peg.1875

51. 11-methyl-3-hydroxy-dodecanoyl-ACP hydro-lyase
   11-methyl-3-hydroxy-dodecanoyl-ACP -> 11-methyl-trans-dodec-2-enoyl-ACP + Water  (cytosol)
   Genes: unknown gene

52. 11-methyl-trans-dodec-2-enoyl-ACPNAD+ oxidoreductase (A-specific)
   11-methyl-trans-dodec-2-enoyl-ACP + proton + Nicotinamide adenine dinucleotide - reduced -> 11-methyl-dodecanoyl-ACP + Nicotinamide adenine dinucleotide  (cytosol)
   Genes: g.1959.peg.500

53. 4-methyl-3-oxo-hexanoyl-ACPmalonyl-[acyl-carrier-protein] C-acyltransferase (decarboxylating)
   2-methylbutanoyl-ACP,2-methylbutyryl-ACP + proton + Malonyl-[acyl-carrier protein] -> 4-methyl-3-oxo-hexanoyl-ACP + acyl carrier protein + carbon dioxide  (cytosol)
   Genes: (g.1959.peg.1604 or g.1959.peg.1661) and (g.1959.peg.458 or g.1959.peg.1615 or g.1959.peg.702 or g.1959.peg.1039)

54. 4-methyl-3-oxo-hexanoyl-ACPNADP+ oxidoreductase
   4-methyl-3-oxo-hexanoyl-ACP + proton + Nicotinamide adenine dinucleotide phosphate - reduced <-> 4-methyl-3-hydroxy-hexanoyl-ACP + Nicotinamide adenine dinucleotide phosphate  (cytosol)
   Genes: g.1959.peg.733 or g.1959.peg.936 or g.1959.peg.1875 or g.1959.peg.778

55. 4-methyl-3-hydroxy-hexanoyl-ACP hydro-lyase
   4-methyl-3-hydroxy-hexanoyl-ACP -> 4-methyl-trans-hex-2-enoyl-ACP + Water  (cytosol)
   Genes: unknown gene

56. 4-methyl-trans-hex-2-enoyl-ACPNAD+ oxidoreductase (A-specific)
   4-methyl-trans-hex-2-enoyl-ACP + proton + Nicotinamide adenine dinucleotide - reduced -> 4-methyl-hexanoyl-ACP + Nicotinamide adenine dinucleotide  (cytosol)
   Genes: g.1959.peg.500

57. 4-methyl-hexanoyl-ACPmalonyl-[acyl-carrier-protein] C-acyltransferase (decarboxylating)
   4-methyl-hexanoyl-ACP + proton + Malonyl-[acyl-carrier protein] -> 6-methyl-3-oxo-octanoyl-ACP + acyl carrier protein + carbon dioxide  (cytosol)
   Genes: (g.1959.peg.1604 or g.1959.peg.1661) and (g.1959.peg.702 or g.1959.peg.1039 or g.1959.peg.1615 or g.1959.peg.458)

58. 6-methyl-3-oxo-octanoyl-ACPNADP+ oxidoreductase
   6-methyl-3-oxo-octanoyl-ACP + proton + Nicotinamide adenine dinucleotide phosphate - reduced <-> 6-methyl-3-hydroxy-octanoyl-ACP + Nicotinamide adenine dinucleotide phosphate  (cytosol)
   Genes: g.1959.peg.778 or g.1959.peg.1875 or g.1959.peg.936 or g.1959.peg.733

59. 6-methyl-3-hydroxy-octanoyl-ACP hydro-lyase
   6-methyl-3-hydroxy-octanoyl-ACP -> 6-methyl-trans-oct-2-enoyl-ACP + Water  (cytosol)
   Genes: unknown gene

60. 6-methyl-trans-oct-2-enoyl-ACPNAD+ oxidoreductase (A-specific)
   6-methyl-trans-oct-2-enoyl-ACP + proton + Nicotinamide adenine dinucleotide - reduced -> 6-methyl-octanoyl-ACP + Nicotinamide adenine dinucleotide  (cytosol)
   Genes: g.1959.peg.500

61. 6-methyl-octanoyl-ACPmalonyl-[acyl-carrier-protein] C-acyltransferase (decarboxylating)
   6-methyl-octanoyl-ACP + proton + Malonyl-[acyl-carrier protein] -> 8-methyl-3-oxo-decanoyl-ACP + acyl carrier protein + carbon dioxide  (cytosol)
   Genes: (g.1959.peg.1604 or g.1959.peg.1661) and (g.1959.peg.702 or g.1959.peg.1039 or g.1959.peg.458 or g.1959.peg.1615)

62. 8-methyl-3-oxo-decanoyl-ACPNADP+ oxidoreductase
   8-methyl-3-oxo-decanoyl-ACP + proton + Nicotinamide adenine dinucleotide phosphate - reduced <-> 8-methyl-3-hydroxy-decanoyl-ACP + Nicotinamide adenine dinucleotide phosphate  (cytosol)
   Genes: g.1959.peg.778 or g.1959.peg.1875 or g.1959.peg.936 or g.1959.peg.733

63. 8-methyl-3-hydroxy-decanoyl-ACP hydro-lyase
   8-methyl-3-hydroxy-decanoyl-ACP -> 8-methyl-trans-dec-2-enoyl-ACP + Water  (cytosol)
   Genes: unknown gene

64. 8-methyl-trans-dec-2-enoyl-ACPNAD+ oxidoreductase (A-specific)
   8-methyl-trans-dec-2-enoyl-ACP + proton + Nicotinamide adenine dinucleotide - reduced -> 8-methyl-decanoyl-ACP + Nicotinamide adenine dinucleotide  (cytosol)
   Genes: g.1959.peg.500

65. 8-methyl-decanoyl-ACPmalonyl-[acyl-carrier-protein] C-acyltransferase (decarboxylating)
   8-methyl-decanoyl-ACP + proton + Malonyl-[acyl-carrier protein] -> 10-methyl-3-oxo-dodecanoyl-ACP + acyl carrier protein + carbon dioxide  (cytosol)
   Genes: (g.1959.peg.702 or g.1959.peg.1039 or g.1959.peg.458 or g.1959.peg.1615) and (g.1959.peg.1661 or g.1959.peg.1604)

66. 10-methyl-3-oxo-dodecanoyl-ACPNADP+ oxidoreductase
   10-methyl-3-oxo-dodecanoyl-ACP + proton + Nicotinamide adenine dinucleotide phosphate - reduced <-> 10-methyl-3-hydroxy-dodecanoyl-ACP + Nicotinamide adenine dinucleotide phosphate  (cytosol)
   Genes: g.1959.peg.1875 or g.1959.peg.778 or g.1959.peg.733 or g.1959.peg.936

67. 10-methyl-3-hydroxy-dodecanoyl-ACP hydro-lyase
   10-methyl-3-hydroxy-dodecanoyl-ACP -> 10-methyl-trans-dodec-2-enoyl-ACP + Water  (cytosol)
   Genes: unknown gene

68. 10-methyl-trans-dodec-2-enoyl-ACPNAD+ oxidoreductase (A-specific)
   10-methyl-trans-dodec-2-enoyl-ACP + proton + Nicotinamide adenine dinucleotide - reduced -> 10-methyl-dodecanoyl-ACP + Nicotinamide adenine dinucleotide  (cytosol)
   Genes: g.1959.peg.500

69. 4-methyl-pentanoyl-ACPmalonyl-[acyl-carrier-protein] C-acyltransferase (decarboxylating)
   4-methyl-pentanoyl-ACP + proton + Malonyl-[acyl-carrier protein] -> 6-methyl-3-oxo-heptanoyl-ACP + acyl carrier protein + carbon dioxide  (cytosol)
   Genes: (g.1959.peg.1604 or g.1959.peg.1661) and (g.1959.peg.702 or g.1959.peg.1039 or g.1959.peg.458 or g.1959.peg.1615)

70. 6-methyl-3-oxo-heptanoyl-ACPNADP+ oxidoreductase
   6-methyl-3-oxo-heptanoyl-ACP + proton + Nicotinamide adenine dinucleotide phosphate - reduced <-> 6-methyl-3-hydroxy-heptanoyl-ACP + Nicotinamide adenine dinucleotide phosphate  (cytosol)
   Genes: g.1959.peg.1875 or g.1959.peg.778 or g.1959.peg.733 or g.1959.peg.936

71. 3-oxoacyl-[acyl-carrier-protein] synthase (n-C6:0), EC 2.3.1.86
   Butyryl-ACP (n-C4:0ACP) + proton + Malonyl-[acyl-carrier protein] -> 3-Oxohexanoyl-[acyl-carrier protein] + acyl carrier protein + carbon dioxide  (cytosol)
   Genes: ((g.1959.peg.1615 or g.1959.peg.458 or g.1959.peg.1039 or g.1959.peg.702) and (g.1959.peg.1604 or g.1959.peg.1661)) or g.1959.peg.1861

72. 3-oxoacyl-[acyl-carrier-protein] reductase (n-C6:0), EC 1.1.1.100, 2.3.1.-, 2.3.1.85
   3-Oxohexanoyl-[acyl-carrier protein] + proton + Nicotinamide adenine dinucleotide phosphate - reduced <-> (R)-3-Hydroxyhexanoyl-[acyl-carrier protein] + Nicotinamide adenine dinucleotide phosphate  (cytosol)
   Genes: g.1959.peg.778 or g.1959.peg.1875 or g.1959.peg.936 or g.1959.peg.733

73. 6-methyl-heptanoyl-ACPmalonyl-[acyl-carrier-protein] C-acyltransferase (decarboxylating)
   6-methyl-heptanoyl-ACP + proton + Malonyl-[acyl-carrier protein] -> 8-methyl-3-oxo-nonanoyl-ACP + acyl carrier protein + carbon dioxide  (cytosol)
   Genes: (g.1959.peg.458 or g.1959.peg.1615 or g.1959.peg.702 or g.1959.peg.1039) and (g.1959.peg.1604 or g.1959.peg.1661)

74. 8-methyl-3-oxo-nonanoyl-ACPNADP+ oxidoreductase
   8-methyl-3-oxo-nonanoyl-ACP + proton + Nicotinamide adenine dinucleotide phosphate - reduced <-> 8-methyl-3-hydroxy-nonanoyl-ACP + Nicotinamide adenine dinucleotide phosphate  (cytosol)
   Genes: g.1959.peg.936 or g.1959.peg.733 or g.1959.peg.778 or g.1959.peg.1875

75. 3-oxoacyl-[acyl-carrier-protein] synthase (n-C8:0), EC 2.3.1.86
   proton + Hexanoyl-ACP (n-C6:0ACP) + Malonyl-[acyl-carrier protein] -> 3-Oxooctanoyl-[acyl-carrier protein] + acyl carrier protein + carbon dioxide  (cytosol)
   Genes: ((g.1959.peg.1039 or g.1959.peg.702 or g.1959.peg.1615 or g.1959.peg.458) and (g.1959.peg.1604 or g.1959.peg.1661)) or g.1959.peg.1861

76. 3-oxoacyl-[acyl-carrier-protein] reductase (n-C8:0), EC 1.1.1.100, 2.3.1.-, 2.3.1.85
   3-Oxooctanoyl-[acyl-carrier protein] + proton + Nicotinamide adenine dinucleotide phosphate - reduced <-> (R)-3-Hydroxyoctanoyl-[acyl-carrier protein] + Nicotinamide adenine dinucleotide phosphate  (cytosol)
   Genes: g.1959.peg.1875 or g.1959.peg.778 or g.1959.peg.733 or g.1959.peg.936

77. 8-methyl-nonanoyl-ACPmalonyl-[acyl-carrier-protein] C-acyltransferase (decarboxylating)
   8-methyl-nonanoyl-ACP + proton + Malonyl-[acyl-carrier protein] -> 10-methyl-3-oxo-undecanoyl-ACP + acyl carrier protein + carbon dioxide  (cytosol)
   Genes: (g.1959.peg.1661 or g.1959.peg.1604) and (g.1959.peg.702 or g.1959.peg.1039 or g.1959.peg.458 or g.1959.peg.1615)

78. 10-methyl-3-oxo-undecanoyl-ACPNADP+ oxidoreductase
   10-methyl-3-oxo-undecanoyl-ACP + proton + Nicotinamide adenine dinucleotide phosphate - reduced <-> 10-methyl-3-hydroxy-undecanoyl-ACP + Nicotinamide adenine dinucleotide phosphate  (cytosol)
   Genes: g.1959.peg.778 or g.1959.peg.1875 or g.1959.peg.936 or g.1959.peg.733

79. beta-ketoacyl-ACP synthase, EC 2.3.1.-, 2.3.1.179, 2.3.1.180
   Acetyl-ACP + proton + Malonyl-[acyl-carrier protein] -> acyl carrier protein + Acetoacetyl-ACP + carbon dioxide  (cytosol)
   Genes: ((g.1959.peg.1615 or g.1959.peg.458 or g.1959.peg.1039 or g.1959.peg.702) and (g.1959.peg.1661 or g.1959.peg.1604)) or g.1959.peg.1861

80. 3-oxoacyl-[acyl-carrier-protein] reductase (n-C4:0), EC 1.1.1.100
   Acetoacetyl-ACP + proton + Nicotinamide adenine dinucleotide phosphate - reduced <-> (3R)-3-Hydroxyacyl-[acyl-carrier protein] + Nicotinamide adenine dinucleotide phosphate  (cytosol)
   Genes: g.1959.peg.936 or g.1959.peg.733 or g.1959.peg.778 or g.1959.peg.1875

81. 3-hydroxy-palmetoyl-ACP synthesis
   2 proton + Malonyl-[acyl-carrier protein] + Myristoyl-ACP (n-C14:0ACP) + Nicotinamide adenine dinucleotide phosphate - reduced -> R-3-hydroxypalmitoyl-[acyl-carrier protein] + acyl carrier protein + carbon dioxide + Nicotinamide adenine dinucleotide phosphate  (cytosol)

82. 10-methyl-trans-undec-2-enoyl-ACPNAD+ oxidoreductase (A-specific)
   10-methyl-trans-undec-2-enoyl-ACP + proton + Nicotinamide adenine dinucleotide - reduced -> 10-methyl-undecanoyl-ACP + Nicotinamide adenine dinucleotide  (cytosol)
   Genes: g.1959.peg.500

83. enoyl-[acyl-carrier-protein] reductase (NADH) (n-C12:0), EC 2.3.1.-
   proton + Nicotinamide adenine dinucleotide - reduced + trans-Dodec-2-enoyl-[acyl-carrier protein] -> Dodecanoyl-ACP (n-C12:0ACP) + Nicotinamide adenine dinucleotide  (cytosol)
   Genes: g.1959.peg.500

84. enoyl-[acyl-carrier-protein] reductase (NADH) (n-C12:1), EC 1.3.1.9
   proton + Nicotinamide adenine dinucleotide - reduced + trans-3-cis-5-dodecenoyl-[acyl-carrier protein] -> cis-dodec-5-enoyl-[acyl-carrier protein] (n-C12:1) + Nicotinamide adenine dinucleotide  (cytosol)

85. 12-methyl-trans-tridec-2-enoyl-ACPNAD+ oxidoreductase (A-specific)
   12-methyl-trans-tridec-2-enoyl-ACP + proton + Nicotinamide adenine dinucleotide - reduced -> 12-methyl-tridecanoyl-ACP + Nicotinamide adenine dinucleotide  (cytosol)
   Genes: g.1959.peg.500

86. enoyl-[acyl-carrier-protein] reductase (NADH) (n-C14:0), EC 2.3.1.-
   proton + Nicotinamide adenine dinucleotide - reduced + trans-Tetradec-2-enoyl-[acyl-carrier protein] -> Myristoyl-ACP (n-C14:0ACP) + Nicotinamide adenine dinucleotide  (cytosol)
   Genes: g.1959.peg.500

87. enoyl-[acyl-carrier-protein] reductase (NADH) (n-C14:1), EC 1.3.1.9
   proton + Nicotinamide adenine dinucleotide - reduced + trans-3-cis-7-myristoleoyl-[acyl-carrier protein] -> Nicotinamide adenine dinucleotide + cis-tetradec-7-enoyl-[acyl-carrier protein] (n-C14:1)  (cytosol)

88. 14-methyl-trans-pentadec-2-enoyl-ACPNAD+ oxidoreductase (A-specific)
   14-methyl-trans-pentadec-2-enoyl-ACP + proton + Nicotinamide adenine dinucleotide - reduced -> 14-methyl-pentadecanoyl-ACP + Nicotinamide adenine dinucleotide  (cytosol)
   Genes: g.1959.peg.500

89. enoyl-[acyl-carrier-protein] reductase (NADH) (n-C16:0), EC 1.3.1.9
   proton + Nicotinamide adenine dinucleotide - reduced + trans-Hexadec-2-enoyl-[acyl-carrier protein] -> Nicotinamide adenine dinucleotide + Palmitoyl-ACP (n-C16:0ACP)  (cytosol)
   Genes: g.1959.peg.500

90. enoyl-[acyl-carrier-protein] reductase (NADH) (n-C16:1), EC 1.3.1.9
   proton + Nicotinamide adenine dinucleotide - reduced + trans-3-cis-9-palmitoleoyl-[acyl-carrier protein] -> cis-hexadec-9-enoyl-[acyl-carrier protein] (n-C16:1) + Nicotinamide adenine dinucleotide  (cytosol)

91. enoyl-[acyl-carrier-protein] reductase (NADH) (n-C18:0), EC 1.3.1.9
   proton + Nicotinamide adenine dinucleotide - reduced + trans-octadec-2-enoyl-[acyl-carrier protein] -> Nicotinamide adenine dinucleotide + Octadecanoyl-ACP (n-C18:0ACP)  (cytosol)
   Genes: g.1959.peg.500

92. enoyl-[acyl-carrier-protein] reductase (NADH) (n-C18:1), EC 1.3.1.9
   proton + Nicotinamide adenine dinucleotide - reduced + trans-3-cis-11-vacceoyl-[acyl-carrier protein] -> Nicotinamide adenine dinucleotide + cis-octadec-11-enoyl-[acyl-carrier protein] (n-C18:1)  (cytosol)

93. enoyl-[acyl-carrier-protein] reductase (NADH) (n-C4:0), EC 2.3.1.-
   But-2-enoyl-[acyl-carrier protein] + proton + Nicotinamide adenine dinucleotide - reduced -> Butyryl-ACP (n-C4:0ACP) + Nicotinamide adenine dinucleotide  (cytosol)
   Genes: g.1959.peg.500

94. 4-methyl-trans-pent-2-enoyl-ACPNAD+ oxidoreductase (A-specific)
   4-methyl-trans-pent-2-enoyl-ACP + proton + Nicotinamide adenine dinucleotide - reduced -> 4-methyl-pentanoyl-ACP + Nicotinamide adenine dinucleotide  (cytosol)
   Genes: g.1959.peg.500

95. enoyl-[acyl-carrier-protein] reductase (NADH) (n-C6:0), EC 2.3.1.-
   proton + Nicotinamide adenine dinucleotide - reduced + trans-Hex-2-enoyl-[acyl-carrier protein] -> Hexanoyl-ACP (n-C6:0ACP) + Nicotinamide adenine dinucleotide  (cytosol)
   Genes: g.1959.peg.500

96. 6-methyl-trans-hept-2-enoyl-ACPNAD+ oxidoreductase (A-specific)
   6-methyl-trans-hept-2-enoyl-ACP + proton + Nicotinamide adenine dinucleotide - reduced -> 6-methyl-heptanoyl-ACP + Nicotinamide adenine dinucleotide  (cytosol)
   Genes: g.1959.peg.500

97. enoyl-[acyl-carrier-protein] reductase (NADH) (n-C8:0), EC 2.3.1.-
   proton + Nicotinamide adenine dinucleotide - reduced + trans-Oct-2-enoyl-[acyl-carrier protein] -> Nicotinamide adenine dinucleotide + Octanoyl-ACP (n-C8:0ACP)  (cytosol)
   Genes: g.1959.peg.500

98. 8-methyl-trans-non-2-enoyl-ACPNAD+ oxidoreductase (A-specific)
   8-methyl-trans-non-2-enoyl-ACP + proton + Nicotinamide adenine dinucleotide - reduced -> 8-methyl-nonanoyl-ACP + Nicotinamide adenine dinucleotide  (cytosol)
   Genes: g.1959.peg.500

99. fatty-acid--CoA ligase (tetradecanoate)
   ATP + Coenzyme A + tetradecanoate (n-C14:0) <-> AMP + Diphosphate + Tetradecanoyl-CoA (n-C14:0CoA)  (cytosol)
   Genes: g.1959.peg.1509 or g.1959.peg.692 or g.1959.peg.248

100. fatty-acid--CoA ligase (hexadecanoate), EC 6.2.1.3
   ATP + Coenzyme A + Hexadecanoate (n-C16:0) <-> AMP + Palmitoyl-CoA (n-C16:0CoA) + Diphosphate  (cytosol)
   Genes: g.1959.peg.248 or g.1959.peg.692 or g.1959.peg.1509

101. Fatty-Acid- Coenzyme A Ligase (Hexadecenoate)
   ATP + Coenzyme A + Hexadecenoate (n-C16:1) <-> AMP + Hexadecenoyl-CoA (n-C16:1CoA) + Diphosphate  (cytosol)
   Genes: g.1959.peg.1509 or g.1959.peg.692 or g.1959.peg.248

102. fatty-acid--CoA ligase (octadecanoate), EC 6.2.1.3
   ATP + Coenzyme A + octadecanoate (n-C18:0) <-> AMP + Diphosphate + Stearoyl-CoA (n-C18:0CoA)  (cytosol)
   Genes: g.1959.peg.248 or g.1959.peg.1509 or g.1959.peg.692

103. fatty-acid--CoA ligase (octadecenoate)
   ATP + Coenzyme A + octadecenoate (n-C18:1) <-> AMP + Octadecenoyl-CoA (n-C18:1CoA) + Diphosphate  (cytosol)
   Genes: g.1959.peg.1509 or g.1959.peg.692 or g.1959.peg.248

104. fatty-acid--CoA ligase (ANTEISO15)
   ATP + Coenzyme A + Fatty acid (Anteiso-C15:0) <-> fa4coa,Anteiso-C15:0 CoA Anteisopentadecanoyl-CoA + AMP + Diphosphate  (cytosol)
   Genes: g.1959.peg.692 or g.1959.peg.1509 or g.1959.peg.248

105. fatty-acid--CoA ligase (ANTEISO17)
   ATP + Coenzyme A + Fatty acid (Anteiso-C17:0) <-> fa12coa,Anteiso-C17:0 CoA Anteisoheptadecanoyl-CoA + AMP + Diphosphate  (cytosol)
   Genes: g.1959.peg.692 or g.1959.peg.1509 or g.1959.peg.248

106. fatty-acid--CoA ligase (ISO14)
   ATP + Coenzyme A + Fatty acid (Iso-C14:0) <-> AMP + fa1coa,Iso-C14:0 CoA Isotetradecanoyl-CoA + Diphosphate  (cytosol)
   Genes: g.1959.peg.692 or g.1959.peg.1509 or g.1959.peg.248

107. fatty-acid--CoA ligase (ISO15)
   ATP + Coenzyme A + Fatty acid (Iso-C15:0) <-> AMP + fa3coa,Iso-C15:0 CoA Isopentadecanoyl-CoA + Diphosphate  (cytosol)
   Genes: g.1959.peg.1509 or g.1959.peg.692 or g.1959.peg.248

108. fatty-acid--CoA ligase (ISO16)
   ATP + Coenzyme A + Fatty acid (iso-C16:0) <-> AMP + fa6coa,Iso-C16:0 CoA Isohexadecanoyl-CoA + Diphosphate  (cytosol)
   Genes: g.1959.peg.1509 or g.1959.peg.692 or g.1959.peg.248

109. fatty-acid--CoA ligase (ISO17)
   ATP + Coenzyme A + Fatty acid (Iso-C17:0) <-> AMP + fa11coa, Iso-C17:0 CoA Isoheptadecanoyl-CoA + Diphosphate  (cytosol)
   Genes: g.1959.peg.248 or g.1959.peg.1509 or g.1959.peg.692

Genes: g.1959.peg.778, g.1959.peg.1875, g.1959.peg.936, g.1959.peg.733, g.1959.peg.1039, g.1959.peg.702, g.1959.peg.458, g.1959.peg.1615, g.1959.peg.1661, g.1959.peg.1604, g.1959.peg.1861, g.1959.peg.500, g.1959.peg.1509, g.1959.peg.692, g.1959.peg.248